AGORA2 Acinetobacter baumannii AB 2007 16 27 01: Fatty acid synthesis (part 1 of 2)
Organism: Acinetobacter baumannii AB 2007 16 27 01
131 reactions and 26 genes.

- 10-methyl-trans-undec-2-enoyl-ACP + proton + Nicotinamide adenine dinucleotide - reduced -> 10-methyl-undecanoyl-ACP + Nicotinamide adenine dinucleotide in the cytosol. 10-methyl-trans-undec-2-enoyl-ACPNAD+ oxidoreductase (A-specific) (EC 1.3.1.9), encoded by B750_RS0113380.
- 10-methyl-undecanoyl-ACP + proton + Malonyl-[acyl-carrier protein] -> 12-methyl-3-oxo-tridecanoyl-ACP + acyl carrier protein + Carbon dioxide in the cytosol. 10-methyl-undecanoyl-ACPmalonyl-[acyl-carrier-protein] C-acyltransferase (decarboxylating) (EC 2.3.1.41), encoded by B750_RS0109530 and unknown gene.
- 12-methyl-3-oxo-tridecanoyl-ACP + proton + Nicotinamide adenine dinucleotide phosphate - reduced <-> 12-methyl-3-hydroxy-tridecanoyl-ACP + Nicotinamide adenine dinucleotide phosphate in the cytosol. 12-methyl-3-oxo-tridecanoyl-ACPNADP+ oxidoreductase (EC 1.1.1.100), encoded by B750_RS0118030 or B750_RS0112160 or B750_RS0100420 or B750_RS0100355 or B750_RS0107885.
- acyl carrier protein + Carbon dioxide + Water + Myristoyl-ACP (n-C14:0ACP) + 2 Nicotinamide adenine dinucleotide phosphate -> Dodecanoyl-ACP (n-C12:0ACP) + 3 proton + Malonyl-[acyl-carrier protein] + 2 Nicotinamide adenine dinucleotide phosphate - reduced in the cytosol. Fatty-acyl-ACP synthase (n-C14:0ACP), reversed, no gene assigned.
- Dodecanoyl-ACP (n-C12:0ACP) + proton + Malonyl-[acyl-carrier protein] -> 3-Oxotetradecanoyl-[acyl-carrier protein] + acyl carrier protein + Carbon dioxide in the cytosol. 3-oxoacyl-[acyl-carrier-protein] synthase (n-C14:0) (EC 2.3.1.41), encoded by (B750_RS0109530 and unknown gene) or B750_RS0112365.
- 3-Oxotetradecanoyl-[acyl-carrier protein] + proton + Nicotinamide adenine dinucleotide phosphate - reduced <-> (R)-3-Hydroxytetradecanoyl-[acyl-carrier protein] + Nicotinamide adenine dinucleotide phosphate in the cytosol. 3-oxoacyl-[acyl-carrier-protein] reductase (n-C14:0) (EC 1.1.1.100), encoded by B750_RS0100355 or B750_RS0107885 or B750_RS0118030 or B750_RS0112160 or B750_RS0100420.
- (R)-3-Hydroxytetradecanoyl-[acyl-carrier protein] -> Water + trans-Tetradec-2-enoyl-[acyl-carrier protein] in the cytosol. 3-hydroxyacyl-[acyl-carrier-protein] dehydratase (n-C14:0) (EC 4.2.1.59), no gene assigned.
- proton + Nicotinamide adenine dinucleotide - reduced + trans-Tetradec-2-enoyl-[acyl-carrier protein] -> Myristoyl-ACP (n-C14:0ACP) + Nicotinamide adenine dinucleotide in the cytosol. enoyl-[acyl-carrier-protein] reductase (NADH) (n-C14:0) (EC 1.3.1.9), encoded by B750_RS0113380.
- proton + Malonyl-[acyl-carrier protein] + Myristoyl-ACP (n-C14:0ACP) -> 3-Oxohexadecanoyl-[acyl-carrier protein] + acyl carrier protein + Carbon dioxide in the cytosol. 3-oxoacyl-[acyl-carrier-protein] synthase (n-C16:0) (EC 2.3.1.41), encoded by (unknown gene and B750_RS0109530) or B750_RS0112365.
- 3-Oxohexadecanoyl-[acyl-carrier protein] + proton + Nicotinamide adenine dinucleotide phosphate - reduced <-> R-3-hydroxypalmitoyl-[acyl-carrier protein] + Nicotinamide adenine dinucleotide phosphate in the cytosol. 3-oxoacyl-[acyl-carrier-protein] reductase (n-C16:0) (EC 1.1.1.100), encoded by B750_RS0100420 or B750_RS0112160 or B750_RS0118030 or B750_RS0107885 or B750_RS0100355.
- proton + Malonyl-[acyl-carrier protein] + Octanoyl-ACP (n-C8:0ACP) -> 3-Oxodecanoyl-[acyl-carrier protein] + acyl carrier protein + Carbon dioxide in the cytosol. 3-oxoacyl-[acyl-carrier-protein] synthase (n-C10:0) (EC 2.3.1.41), encoded by (unknown gene and B750_RS0109530) or B750_RS0112365.
- 3-Oxodecanoyl-[acyl-carrier protein] + proton + Nicotinamide adenine dinucleotide phosphate - reduced <-> (R)-3-Hydroxydecanoyl-[acyl-carrier protein] + Nicotinamide adenine dinucleotide phosphate in the cytosol. 3-oxoacyl-[acyl-carrier-protein] reductase (n-C10:0) (EC 1.1.1.100), encoded by B750_RS0100420 or B750_RS0112160 or B750_RS0118030 or B750_RS0107885 or B750_RS0100355.
- (R)-3-Hydroxydecanoyl-[acyl-carrier protein] -> Water + trans-Dec-2-enoyl-[acyl-carrier protein] in the cytosol. 3-hydroxyacyl-[acyl-carrier-protein] dehydratase (n-C10:0) (EC 4.2.1.59), no gene assigned.
- proton + Nicotinamide adenine dinucleotide - reduced + trans-Dec-2-enoyl-[acyl-carrier protein] -> Decanoyl-ACP (n-C10:0ACP) + Nicotinamide adenine dinucleotide in the cytosol. enoyl-[acyl-carrier-protein] reductase (NADH) (n-C10:0) (EC 1.3.1.9), encoded by B750_RS0113380.
- Decanoyl-ACP (n-C10:0ACP) + proton + Malonyl-[acyl-carrier protein] -> 3-Oxododecanoyl-[acyl-carrier protein] + acyl carrier protein + Carbon dioxide in the cytosol. 3-oxoacyl-[acyl-carrier-protein] synthase (n-C12:0) (EC 2.3.1.41), encoded by (B750_RS0109530 and unknown gene) or B750_RS0112365.
- 3-Oxododecanoyl-[acyl-carrier protein] + proton + Nicotinamide adenine dinucleotide phosphate - reduced <-> (R)-3-Hydroxydodecanoyl-[acyl-carrier protein] + Nicotinamide adenine dinucleotide phosphate in the cytosol. 3-oxoacyl-[acyl-carrier-protein] reductase (n-C12:0) (EC 1.1.1.100), encoded by B750_RS0100420 or B750_RS0112160 or B750_RS0118030 or B750_RS0107885 or B750_RS0100355.
- (R)-3-Hydroxydodecanoyl-[acyl-carrier protein] -> Water + trans-Dodec-2-enoyl-[acyl-carrier protein] in the cytosol. 3-hydroxyacyl-[acyl-carrier-protein] dehydratase (n-C12:0) (EC 4.2.1.59), no gene assigned.
- proton + Nicotinamide adenine dinucleotide - reduced + trans-Dodec-2-enoyl-[acyl-carrier protein] -> Dodecanoyl-ACP (n-C12:0ACP) + Nicotinamide adenine dinucleotide in the cytosol. enoyl-[acyl-carrier-protein] reductase (NADH) (n-C12:0) (EC 1.3.1.9), encoded by B750_RS0113380.
- 10-methyl-dodecanoyl-ACP + proton + Malonyl-[acyl-carrier protein] -> 12-methyl-3-oxo-tetra-decanoyl-ACP + acyl carrier protein + Carbon dioxide in the cytosol. 10-methyl-dodecanoyl-ACPmalonyl-[acyl-carrier-protein] C-acyltransferase (decarboxylating) (EC 2.3.1.41), encoded by unknown gene and B750_RS0109530.
- 12-methyl-3-oxo-tetra-decanoyl-ACP + proton + Nicotinamide adenine dinucleotide phosphate - reduced <-> 12-methyl-3-hydroxy-tetra-decanoyl-ACP + Nicotinamide adenine dinucleotide phosphate in the cytosol. 12-methyl-3-oxo-tetra-decanoyl-ACPNADP+ oxidoreductase (EC 1.1.1.100), encoded by B750_RS0107885 or B750_RS0100355 or B750_RS0100420 or B750_RS0112160 or B750_RS0118030.
- 12-methyl-3-hydroxy-tetra-decanoyl-ACP -> 12-methyl-trans-tetra-dec-2-enoyl-ACP + Water in the cytosol. 12-methyl-3-hydroxy-tetra-decanoyl-ACP hydro-lyase (EC 4.2.1.59), no gene assigned.
- 12-methyl-trans-tetra-dec-2-enoyl-ACP + proton + Nicotinamide adenine dinucleotide - reduced -> 12-methyl-tetra-decanoyl-ACP + Nicotinamide adenine dinucleotide in the cytosol. 12-methyl-trans-tetra-dec-2-enoyl-ACPNAD+ oxidoreductase (A-specific) (EC 1.3.1.9), encoded by B750_RS0113380.
- 12-methyl-tetra-decanoyl-ACP + proton + Malonyl-[acyl-carrier protein] -> 14-methyl-3-oxo-hexa-decanoyl-ACP + acyl carrier protein + Carbon dioxide in the cytosol. 12-methyl-tetra-decanoyl-ACPmalonyl-[acyl-carrier-protein] C-acyltransferase (decarboxylating) (EC 2.3.1.41), encoded by B750_RS0109530 and unknown gene.
- 14-methyl-3-oxo-hexa-decanoyl-ACP + proton + Nicotinamide adenine dinucleotide phosphate - reduced <-> 14-methyl-3-hydroxy-hexa-decanoyl-ACP + Nicotinamide adenine dinucleotide phosphate in the cytosol. 14-methyl-3-oxo-hexa-decanoyl-ACPNADP+ oxidoreductase (EC 1.1.1.100), encoded by B750_RS0112160 or B750_RS0100420 or B750_RS0118030 or B750_RS0107885 or B750_RS0100355.
- 14-methyl-3-hydroxy-hexa-decanoyl-ACP -> 14-methyl-trans-hexa-dec-2-enoyl-ACP + Water in the cytosol. 14-methyl-3-hydroxy-hexa-decanoyl-ACP hydro-lyase (EC 4.2.1.59), no gene assigned.
- 14-methyl-trans-hexa-dec-2-enoyl-ACP + proton + Nicotinamide adenine dinucleotide - reduced -> 14-methyl-hexa-decanoyl-ACP + Nicotinamide adenine dinucleotide in the cytosol. 14-methyl-trans-hexa-dec-2-enoyl-ACPNAD+ oxidoreductase (A-specific) (EC 1.3.1.9), encoded by B750_RS0113380.
- 11-methyl-dodecanoyl-ACP + proton + Malonyl-[acyl-carrier protein] -> 13-methyl-3-oxo-tetra-decanoyl-ACP + acyl carrier protein + Carbon dioxide in the cytosol. 11-methyl-dodecanoyl-ACPmalonyl-[acyl-carrier-protein] C-acyltransferase (decarboxylating) (EC 2.3.1.41), encoded by B750_RS0109530 and unknown gene.
- 13-methyl-3-oxo-tetra-decanoyl-ACP + proton + Nicotinamide adenine dinucleotide phosphate - reduced <-> 13-methyl-3-hydroxy-tetra-decanoyl-ACP + Nicotinamide adenine dinucleotide phosphate in the cytosol. 13-methyl-3-oxo-tetra-decanoyl-ACPNADP+ oxidoreductase (EC 1.1.1.100), encoded by B750_RS0107885 or B750_RS0100355 or B750_RS0100420 or B750_RS0112160 or B750_RS0118030.
- 13-methyl-3-hydroxy-tetra-decanoyl-ACP -> 13-methyl-trans-tetra-dec-2-enoyl-ACP + Water in the cytosol. 13-methyl-3-hydroxy-tetra-decanoyl-ACP hydro-lyase (EC 4.2.1.59), no gene assigned.
- 13-methyl-trans-tetra-dec-2-enoyl-ACP + proton + Nicotinamide adenine dinucleotide - reduced -> 13-methyl-tetra-decanoyl-ACP + Nicotinamide adenine dinucleotide in the cytosol. 13-methyl-trans-tetra-dec-2-enoyl-ACPNAD+ oxidoreductase (A-specific) (EC 1.3.1.9), encoded by B750_RS0113380.
- 13-methyl-tetra-decanoyl-ACP + proton + Malonyl-[acyl-carrier protein] -> 15-methyl-3-oxo-hexa-decanoyl-ACP + acyl carrier protein + Carbon dioxide in the cytosol. 13-methyl-tetra-decanoyl-ACPmalonyl-[acyl-carrier-protein] C-acyltransferase (decarboxylating) (EC 2.3.1.41), encoded by B750_RS0109530 and unknown gene.
- 15-methyl-3-oxo-hexa-decanoyl-ACP + proton + Nicotinamide adenine dinucleotide phosphate - reduced <-> 15-methyl-3-hydroxy-hexa-decanoyl-ACP + Nicotinamide adenine dinucleotide phosphate in the cytosol. 15-methyl-3-oxo-hexa-decanoyl-ACPNADP+ oxidoreductase (EC 1.1.1.100), encoded by B750_RS0118030 or B750_RS0100420 or B750_RS0112160 or B750_RS0100355 or B750_RS0107885.
- 15-methyl-3-hydroxy-hexa-decanoyl-ACP -> 15-methyl-trans-hexa-dec-2-enoyl-ACP + Water in the cytosol. 15-methyl-3-hydroxy-hexa-decanoyl-ACP hydro-lyase (EC 4.2.1.59), no gene assigned.
- 15-methyl-trans-hexa-dec-2-enoyl-ACP + proton + Nicotinamide adenine dinucleotide - reduced -> 15-methyl-hexa-decanoyl-ACP + Nicotinamide adenine dinucleotide in the cytosol. 15-methyl-trans-hexa-dec-2-enoyl-ACPNAD+ oxidoreductase (A-specific) (EC 1.3.1.9), encoded by B750_RS0113380.
- 12-methyl-tridecanoyl-ACP + proton + Malonyl-[acyl-carrier protein] -> 14-methyl-3-oxo-pentadecanoyl-ACP + acyl carrier protein + Carbon dioxide in the cytosol. 12-methyl-tridecanoyl-ACPmalonyl-[acyl-carrier-protein] C-acyltransferase (decarboxylating) (EC 2.3.1.41), encoded by B750_RS0109530 and unknown gene.
- 14-methyl-3-oxo-pentadecanoyl-ACP + proton + Nicotinamide adenine dinucleotide phosphate - reduced <-> 14-methyl-3-hydroxy-pentadecanoyl-ACP + Nicotinamide adenine dinucleotide phosphate in the cytosol. 14-methyl-3-oxo-pentadecanoyl-ACPNADP+ oxidoreductase (EC 1.1.1.100), encoded by B750_RS0118030 or B750_RS0100420 or B750_RS0112160 or B750_RS0100355 or B750_RS0107885.
- proton + Malonyl-[acyl-carrier protein] + Palmitoyl-ACP (n-C16:0ACP) -> 3-Oxooctadecanoyl-[acyl-carrier protein] + acyl carrier protein + Carbon dioxide in the cytosol. 3-oxoacyl-[acyl-carrier-protein] synthase (n-C18:0) (EC 2.3.1.41), encoded by B750_RS0109530 and unknown gene.
- 3-Oxooctadecanoyl-[acyl-carrier protein] + proton + Nicotinamide adenine dinucleotide phosphate - reduced <-> (R)-3-Hydroxyoctadecanoyl-[acyl-carrier protein] + Nicotinamide adenine dinucleotide phosphate in the cytosol. 3-oxoacyl-[acyl-carrier-protein] reductase (n-C18:0) (EC 1.1.1.100), encoded by B750_RS0100355 or B750_RS0107885 or B750_RS0118030 or B750_RS0112160 or B750_RS0100420.
- (R)-3-Hydroxyoctadecanoyl-[acyl-carrier protein] -> Water + trans-octadec-2-enoyl-[acyl-carrier protein] in the cytosol. 3-hydroxyacyl-[acyl-carrier-protein] dehydratase (n-C18:0) (EC 4.2.1.59), no gene assigned.
- proton + Nicotinamide adenine dinucleotide - reduced + trans-octadec-2-enoyl-[acyl-carrier protein] -> Nicotinamide adenine dinucleotide + Octadecanoyl-ACP (n-C18:0ACP) in the cytosol. enoyl-[acyl-carrier-protein] reductase (NADH) (n-C18:0) (EC 1.3.1.9), encoded by B750_RS0113380.
- 2-methylpropionyl-ACP,isobutyryl-ACP + proton + Malonyl-[acyl-carrier protein] -> 4-methyl-3-oxo-pentanoyl-ACP + acyl carrier protein + Carbon dioxide in the cytosol. 2-methylpropionyl-ACPmalonyl-[acyl-carrier-protein] C-acyltransferase (decarboxylating) (EC 2.3.1.41), encoded by unknown gene and B750_RS0109530.
- 4-methyl-3-oxo-pentanoyl-ACP + proton + Nicotinamide adenine dinucleotide phosphate - reduced <-> 4-methyl-3-hydroxy-pentanoyl-ACP + Nicotinamide adenine dinucleotide phosphate in the cytosol. 4-methyl-3-oxo-pentanoyl-ACPNADP+ oxidoreductase (EC 1.1.1.100), encoded by B750_RS0107885 or B750_RS0100355 or B750_RS0100420 or B750_RS0112160 or B750_RS0118030.
- 3-methylbutanoyl-ACP,isovaleryl-ACP + proton + Malonyl-[acyl-carrier protein] -> 5-methyl-3-oxo-hexanoyl-ACP + acyl carrier protein + Carbon dioxide in the cytosol. 3-methylbutanoyl-ACPmalonyl-[acyl-carrier-protein] C-acyltransferase (decarboxylating) (EC 2.3.1.41), encoded by B750_RS0109530 and unknown gene.
- 5-methyl-3-oxo-hexanoyl-ACP + proton + Nicotinamide adenine dinucleotide phosphate - reduced <-> 5-methyl-3-hydroxy-hexanoyl-ACP + Nicotinamide adenine dinucleotide phosphate in the cytosol. 5-methyl-3-oxo-hexanoyl-ACPNADP+ oxidoreductase (EC 1.1.1.100), encoded by B750_RS0112160 or B750_RS0100420 or B750_RS0118030 or B750_RS0107885 or B750_RS0100355.
- 5-methyl-3-hydroxy-hexanoyl-ACP -> 5-methyl-trans-hex-2-enoyl-ACP + Water in the cytosol. 5-methyl-3-hydroxy-hexanoyl-ACP hydro-lyase (EC 4.2.1.59), no gene assigned.
- 5-methyl-trans-hex-2-enoyl-ACP + proton + Nicotinamide adenine dinucleotide - reduced -> 5-methyl-hexanoyl-ACP + Nicotinamide adenine dinucleotide in the cytosol. 5-methyl-trans-hex-2-enoyl-ACPNAD+ oxidoreductase (A-specific) (EC 1.3.1.9), encoded by B750_RS0113380.
- 5-methyl-hexanoyl-ACP + proton + Malonyl-[acyl-carrier protein] -> 7-methyl-3-oxo-octanoyl-ACP + acyl carrier protein + Carbon dioxide in the cytosol. 5-methyl-hexanoyl-ACPmalonyl-[acyl-carrier-protein] C-acyltransferase (decarboxylating) (EC 2.3.1.41), encoded by unknown gene and B750_RS0109530.
- 7-methyl-3-oxo-octanoyl-ACP + proton + Nicotinamide adenine dinucleotide phosphate - reduced <-> 7-methyl-3-hydroxy-octanoyl-ACP + Nicotinamide adenine dinucleotide phosphate in the cytosol. 7-methyl-3-oxo-octanoyl-ACPNADP+ oxidoreductase (EC 1.1.1.100), encoded by B750_RS0118030 or B750_RS0112160 or B750_RS0100420 or B750_RS0100355 or B750_RS0107885.
- 7-methyl-3-hydroxy-octanoyl-ACP -> 7-methyl-trans-oct-2-enoyl-ACP + Water in the cytosol. 7-methyl-3-hydroxy-octanoyl-ACP hydro-lyase (EC 4.2.1.59), no gene assigned.
- 7-methyl-trans-oct-2-enoyl-ACP + proton + Nicotinamide adenine dinucleotide - reduced -> 7-methyl-octanoyl-ACP + Nicotinamide adenine dinucleotide in the cytosol. 7-methyl-trans-oct-2-enoyl-ACPNAD+ oxidoreductase (A-specific) (EC 1.3.1.9), encoded by B750_RS0113380.
- 7-methyl-octanoyl-ACP + proton + Malonyl-[acyl-carrier protein] -> 9-methyl-3-oxo-decanoyl-ACP + acyl carrier protein + Carbon dioxide in the cytosol. 7-methyl-octanoyl-ACPmalonyl-[acyl-carrier-protein] C-acyltransferase (decarboxylating) (EC 2.3.1.41), encoded by unknown gene and B750_RS0109530.
- 9-methyl-3-oxo-decanoyl-ACP + proton + Nicotinamide adenine dinucleotide phosphate - reduced <-> 9-methyl-3-hydroxy-decanoyl-ACP + Nicotinamide adenine dinucleotide phosphate in the cytosol. 9-methyl-3-oxo-decanoyl-ACPNADP+ oxidoreductase (EC 1.1.1.100), encoded by B750_RS0118030 or B750_RS0100420 or B750_RS0112160 or B750_RS0100355 or B750_RS0107885.
- 9-methyl-3-hydroxy-decanoyl-ACP -> 9-methyl-trans-dec-2-enoyl-ACP + Water in the cytosol. 9-methyl-3-hydroxy-decanoyl-ACP hydro-lyase (EC 4.2.1.59), no gene assigned.
- 9-methyl-trans-dec-2-enoyl-ACP + proton + Nicotinamide adenine dinucleotide - reduced -> 9-methyl-decanoyl-ACP + Nicotinamide adenine dinucleotide in the cytosol. 9-methyl-trans-dec-2-enoyl-ACPNAD+ oxidoreductase (A-specific) (EC 1.3.1.9), encoded by B750_RS0113380.
- 9-methyl-decanoyl-ACP + proton + Malonyl-[acyl-carrier protein] -> 11-methyl-3-oxo-dodecanoyl-ACP + acyl carrier protein + Carbon dioxide in the cytosol. 9-methyl-decanoyl-ACPmalonyl-[acyl-carrier-protein] C-acyltransferase (decarboxylating) (EC 2.3.1.41), encoded by unknown gene and B750_RS0109530.
- 11-methyl-3-oxo-dodecanoyl-ACP + proton + Nicotinamide adenine dinucleotide phosphate - reduced <-> 11-methyl-3-hydroxy-dodecanoyl-ACP + Nicotinamide adenine dinucleotide phosphate in the cytosol. 11-methyl-3-oxo-dodecanoyl-ACPNADP+ oxidoreductase (EC 1.1.1.100), encoded by B750_RS0118030 or B750_RS0112160 or B750_RS0100420 or B750_RS0100355 or B750_RS0107885.
- 11-methyl-3-hydroxy-dodecanoyl-ACP -> 11-methyl-trans-dodec-2-enoyl-ACP + Water in the cytosol. 11-methyl-3-hydroxy-dodecanoyl-ACP hydro-lyase (EC 4.2.1.59), no gene assigned.
- 11-methyl-trans-dodec-2-enoyl-ACP + proton + Nicotinamide adenine dinucleotide - reduced -> 11-methyl-dodecanoyl-ACP + Nicotinamide adenine dinucleotide in the cytosol. 11-methyl-trans-dodec-2-enoyl-ACPNAD+ oxidoreductase (A-specific) (EC 1.3.1.9), encoded by B750_RS0113380.
- 2-methylbutanoyl-ACP,2-methylbutyryl-ACP + proton + Malonyl-[acyl-carrier protein] -> 4-methyl-3-oxo-hexanoyl-ACP + acyl carrier protein + Carbon dioxide in the cytosol. 4-methyl-3-oxo-hexanoyl-ACPmalonyl-[acyl-carrier-protein] C-acyltransferase (decarboxylating) (EC 2.3.1.41), encoded by unknown gene and B750_RS0109530.
- 4-methyl-3-oxo-hexanoyl-ACP + proton + Nicotinamide adenine dinucleotide phosphate - reduced <-> 4-methyl-3-hydroxy-hexanoyl-ACP + Nicotinamide adenine dinucleotide phosphate in the cytosol. 4-methyl-3-oxo-hexanoyl-ACPNADP+ oxidoreductase (EC 1.1.1.100), encoded by B750_RS0100355 or B750_RS0107885 or B750_RS0118030 or B750_RS0112160 or B750_RS0100420.
- 4-methyl-3-hydroxy-hexanoyl-ACP -> 4-methyl-trans-hex-2-enoyl-ACP + Water in the cytosol. 4-methyl-3-hydroxy-hexanoyl-ACP hydro-lyase (EC 4.2.1.59), no gene assigned.
- 4-methyl-trans-hex-2-enoyl-ACP + proton + Nicotinamide adenine dinucleotide - reduced -> 4-methyl-hexanoyl-ACP + Nicotinamide adenine dinucleotide in the cytosol. 4-methyl-trans-hex-2-enoyl-ACPNAD+ oxidoreductase (A-specific) (EC 1.3.1.9), encoded by B750_RS0113380.
- 4-methyl-hexanoyl-ACP + proton + Malonyl-[acyl-carrier protein] -> 6-methyl-3-oxo-octanoyl-ACP + acyl carrier protein + Carbon dioxide in the cytosol. 4-methyl-hexanoyl-ACPmalonyl-[acyl-carrier-protein] C-acyltransferase (decarboxylating) (EC 2.3.1.41), encoded by B750_RS0109530 and unknown gene.
- 6-methyl-3-oxo-octanoyl-ACP + proton + Nicotinamide adenine dinucleotide phosphate - reduced <-> 6-methyl-3-hydroxy-octanoyl-ACP + Nicotinamide adenine dinucleotide phosphate in the cytosol. 6-methyl-3-oxo-octanoyl-ACPNADP+ oxidoreductase (EC 1.1.1.100), encoded by B750_RS0118030 or B750_RS0112160 or B750_RS0100420 or B750_RS0100355 or B750_RS0107885.
- 6-methyl-3-hydroxy-octanoyl-ACP -> 6-methyl-trans-oct-2-enoyl-ACP + Water in the cytosol. 6-methyl-3-hydroxy-octanoyl-ACP hydro-lyase (EC 4.2.1.59), no gene assigned.